Path2Models BMID000000141560: Isoflavonoid biosynthesis
Organism: Bacillus anthracis (strain CDC 684 / NRRL 3495)
2 reactions and 1 gene.
The model assigns no subsystems; reactions are grouped by the KEGG pathway of their KEGG reaction, so a group may be only a fragment of its pathway. Arrows are two-way because the pipeline did not curate directions.

1. vestitone:NADP+ oxidoreductase, EC 1.3.1.45
   H(+) + 2'-Hydroformononetin + NADPH <=> vestitone + NADP(+)  (intracellular)
   Genes: BAMEG_1557
   KEGG R06562

2. (+)-sophorol:NADP+ oxidoreductase, EC 1.3.1.45
   H(+) + H(+) + NADPH + 2'-hydroxypseudobaptigenin <=> NADP(+) + (+)-Sophorol  (intracellular)
   Genes: BAMEG_1557
   KEGG R07747